One subsystem of Alcanivorax-pacificus (paromita98/RECONSTRUCTION-OF-GENOME-SCALE-METABOLIC-MODEL), a genome-scale metabolic model of Isoalcanivorax pacificus: 15 reactions and 7 genes.

reaction | equation | compartment | EC | gene rule | PMID
3-Hydroxypropionyl-CoA hydro-lyase | 3-Hydroxypropanoyl-CoA <=> H2O + Acrylyl-CoA | cytosol | 4.2.1.17 | NZ_CP004387_1_2463094_2461097 or NZ_CP004387_1_2848754_2850901 | -
rxn02260 | H2O + 3-Hydroxypropanoyl-CoA => 2 H+ + CoA + Hydracrylic acid | cytosol | 3.1.2.4 | NZ_CP004387_1_2837031_2835940 | -
3-hydroxypropanoate:NAD+ oxidoreductase | NAD + Hydracrylic acid <=> H+ + NADH + 3-Oxopropanoate | cytosol | 1.1.1.59 | NZ_CP004387_1_2574997_2573390 or NZ_CP004387_1_913642_912062 | -
3-Oxopropanoate:NAD+ oxidoreductase (decarboxylating, CoA-acetylating) | NAD + CoA + 3-Oxopropanoate => CO2 + NADH + Acetyl-CoA | cytosol | 1.2.1.18 | NZ_CP004387_1_2840663_2839191 | -
3-Oxopropanoate:NADP+ oxidoreductase (decarboxylating, CoA-acetylating) | NADP + CoA + 3-Oxopropanoate => CO2 + NADPH + Acetyl-CoA | cytosol | 1.2.1.18 | NZ_CP004387_1_2840663_2839191 | -
3-oxopropanoate:NADP+ oxidoreductase (CoA-malonylating) | NADP + CoA + 3-Oxopropanoate <=> H+ + NADPH + Malonyl-CoA | cytosol | 1.2.1.18 | NZ_CP004387_1_2840663_2839191 | -
rxn02261 | H2O + 3-Hydroxypropanoyl-CoA => 2 H+ + CoA + Hydracrylic acid | cytosol | 3.1.2.4 | NZ_CP004387_1_2837031_2835940 | -
3-Hydroxy-2-methylpropanoyl-CoA hydrolase | H2O + 3-Hydroxyisobutyryl-CoA => 2 H+ + CoA + 3-Hydroxyisobutyrate | cytosol | 3.1.2.4 | NZ_CP004387_1_2837031_2835940 | -
(S)-3-Hydroxyisobutyryl-CoA hydrolase | H2O + (S)-3-Hydroxyisobutyryl-CoA => H+ + CoA + 3-Hydroxyisobutyrate | cytosol | 3.1.2.4 | NZ_CP004387_1_2837031_2835940 | -
acyl-CoA oxidase (octadecanoyl-CoA), peroxisomal | H+ + O2 + strcoa => H2O2 + (2E)-Octadecenoyl-CoA | cytosol | 1.3.3.6 | NZ_CP004387_1_1620354_1621511 | -
acyl-CoA oxidase (hexadecanoyl-CoA), peroxisomal | O2 + Palmitoyl-CoA => H2O2 + (2E)-Hexadecenoyl-CoA | cytosol | 1.3.3.6 | NZ_CP004387_1_1620354_1621511 | -
acyl-CoA oxidase | O2 + Myristoyl-CoA => H2O2 + (2E)-Tetradecenoyl-CoA | cytosol | 1.3.3.6 | NZ_CP004387_1_1620354_1621511 | -
acyl-CoA oxidase (dodecanoyl-CoA), peroxisomal | O2 + Lauroyl-CoA => H2O2 + (2E)-Dodecenoyl-CoA | cytosol | 1.3.3.6 | NZ_CP004387_1_1620354_1621511 | -
acyl-CoA oxidase (decanoyl-CoA), peroxisomal | O2 + Decanoyl-CoA => H2O2 + (2E)-Decenoyl-CoA | cytosol | 1.3.3.6 | NZ_CP004387_1_1620354_1621511 | -
3-Hydroxy-2-methylpropanoyl-CoA hydrolase | H2O + 3-Hydroxyisobutyryl-CoA => 2 H+ + CoA + (2R)-3-hydroxy-2-methylpropanoate | cytosol | 3.1.2.4 | NZ_CP004387_1_2837031_2835940 | -

Subsystem: propanoyl-CoA degradation II